One subsystem of oh2_transposed_filled_constrained (YahyaFarooqi/AntiGEM), a genome-scale metabolic model of Bacillus subtilis subsp. subtilis str. 168: 4 reactions and 6 genes.
The model file names no subsystems; reactions are grouped by the subsystem or pathway that their identifiers have in BiGG, VMH, KEGG or MetaCyc, so a group may be only a fragment of its pathway.

- L-Alanine => D-Alanine in the cytosol. Alanine racemase (EC 5.1.1.1), encoded by alrA [BSU04640].
- L-Glutamate + Pyruvate => 2-Oxoglutarate + L-Alanine in the cytosol. L-alanine transaminase (EC 2.6.1.2), encoded by yugH [BSU31400].
- L-Aspartate + ATP + L-Glutamine + H2O => AMP + L-Asparagine + L-Glutamate + H+ + Diphosphate in the cytosol. Asparagine synthase (glutamine-hydrolysing) (EC 6.3.5.4), encoded by asnB [BSU30540] or asnO [BSU10790] or asnH [BSU39920].
- L-Glutamate + Oxaloacetate => 2-Oxoglutarate + L-Aspartate in the cytosol. Aspartate transaminase (EC 2.6.1.1), encoded by aspB [BSU22370].

Genes: alrA, yugH, asnB, asnO, asnH, aspB

Subsystem: Alanine and Aspartate Metabolism